Metabolic pathways - Mesorhizobium onobrychidis (part 6 of 9)
KEGG pathway moh01100
Organism: Mesorhizobium onobrychidis (Prokaryotes > Bacteria > Alphaproteobacteria > Mesorhizobium)
Derived from the reference map by orthology, which does not show that the pathway is active here.

## Further reactions
* Acetate <=> Acetyl-CoA. ATP + Acetate + CoA <=> AMP + Diphosphate + Acetyl-CoA (R00235, EC 6.2.1.1). Catalysed by acetyl-CoA synthetase: acs (IHQ72_05360).
* L-Gulonate <=> L-Gulono-1,4-lactone. L-Gulono-1,4-lactone + H2O <=> L-Gulonate (R02933, EC 3.1.1.17). Catalysed by gluconolactonase: IHQ72_04390.
* 5,10-Methylenetetrahydrofolate <=> 5-Methyltetrahydrofolate. 5-Methyltetrahydrofolate + NAD+ <=> 5,10-Methylenetetrahydrofolate + NADH + H+ (R07168, EC 1.5.1.54). Catalysed by methylenetetrahydrofolate reductase (NADH): metF (IHQ72_16710), IHQ72_17895.
* 5-Aminopentanal <=> 5-Aminopentanoate. 5-Aminopentanal + NAD+ + H2O <=> 5-Aminopentanoate + NADH + H+ (R12215, EC 1.2.1.19). Catalysed by aminobutyraldehyde dehydrogenase: IHQ72_00560.
* Phosphoenolpyruvate <=> 3-Phosphonopyruvate (R00661, EC 5.4.2.9). Catalysed by phosphoenolpyruvate phosphomutase: aepX (IHQ72_34585).
* Thiamine <=> Thiamin diphosphate. ATP + Thiamine <=> AMP + Thiamin diphosphate (R00619, EC 2.7.6.2). Catalysed by thiamine pyrophosphokinase: IHQ72_06140.
* L-Tryptophan <=> Tryptamine. L-Tryptophan <=> Tryptamine + CO2 (R00685, EC 4.1.1.105, 4.1.1.28). Catalysed by aromatic-L-amino-acid/L-tryptophan decarboxylase: IHQ72_03800, IHQ72_20410.
* 2-trans,6-trans-Farnesal <=> Farnesoic acid. 2-trans,6-trans-Farnesal + NAD+ + H2O <=> Farnesoic acid + NADH + H+ (R08146, EC 1.2.1.3). Catalysed by aldehyde dehydrogenase (NAD+): IHQ72_03005, IHQ72_21195, IHQ72_30235, IHQ72_30515.
* 5-Hydroxyisourate <=> 5-Hydroxy-2-oxo-4-ureido-2,5-dihydro-1H-imidazole-5-carboxylate. 5-Hydroxyisourate + H2O <=> 5-Hydroxy-2-oxo-4-ureido-2,5-dihydro-1H-imidazole-5-carboxylate (R06601, EC 3.5.2.17). Catalysed by 5-hydroxyisourate hydrolase: uraH (IHQ72_01365).
* (S)-Allantoin <=> Allantoate. (S)-Allantoin + H2O <=> Allantoate (R02425, EC 3.5.2.5). Catalysed by allantoinase: puuE (IHQ72_01370).
* Maleic acid <=> Fumarate (R01087, EC 5.2.1.1). Catalysed by maleate isomerase: eutA (IHQ72_14410).
* L-Threonine <=> 2-Oxobutanoate. L-Threonine <=> 2-Oxobutanoate + Ammonia (R00996, EC 4.3.1.19). Catalysed by threonine dehydratase: IHQ72_03375, IHQ72_07465, eutB, ilvA, IHQ72_26670.
* S-Adenosyl-L-homocysteine <=> S-Ribosyl-L-homocysteine. S-Adenosyl-L-homocysteine + H2O <=> S-Ribosyl-L-homocysteine + Adenine (R00194, EC 3.2.2.9). Catalysed by adenosylhomocysteine nucleosidase: IHQ72_08895.
* L-Cystathionine <=> L-Cysteine. L-Cystathionine + H2O <=> L-Cysteine + Ammonia + 2-Oxobutanoate (R01001, EC 4.4.1.1). Catalysed by cystathionine gamma-lyase: IHQ72_03840, IHQ72_16835.
* 7,8-Dihydroneopterin 3'-triphosphate <=> 6-Pyruvoyltetrahydropterin. 7,8-Dihydroneopterin 3'-triphosphate <=> 6-Pyruvoyltetrahydropterin + Triphosphate (R04286, EC 4.2.3.12). Catalysed by 6-pyruvoyltetrahydropterin/6-carboxytetrahydropterin synthase: queD.
* L-Tyrosine <=> Tyramine. L-Tyrosine <=> Tyramine + CO2 (R00736, EC 4.1.1.28). Catalysed by aromatic-L-amino-acid/L-tryptophan decarboxylase: IHQ72_03800, IHQ72_20410.
* [5-(Aminomethyl)furan-3-yl]methyl diphosphate + gamma-Glutamyltyramine <=> (4-{4-[2-(gamma-L-Glutamylamino)ethyl]phenoxymethyl}furan-2-yl)methanamine. [5-(Aminomethyl)furan-3-yl]methyl diphosphate + gamma-Glutamyltyramine <=> (4-{4-[2-(gamma-L-Glutamylamino)ethyl]phenoxymethyl}furan-2-yl)methanamine + Diphosphate (R11040, EC 2.5.1.131). Catalysed by (4-(4-[2-(gamma-L-glutamylamino)ethyl]phenoxymethyl)furan-2-yl)methanamine synthase: IHQ72_13850.
* Ammonia <=> L-Glutamine. ATP + L-Glutamate + Ammonia <=> ADP + Orthophosphate + L-Glutamine (R00253, EC 6.3.1.2). Catalysed by glutamine synthetase: IHQ72_01300, IHQ72_04890, IHQ72_08540, IHQ72_10050, glnA (IHQ72_22320), IHQ72_22325, glnT (IHQ72_30475).
* (2R)-3-Sulfolactate <=> 3-Sulfopyruvate. (2R)-3-Sulfolactate + NAD+ <=> 3-Sulfopyruvate + NADH + H+ (R07136, EC 1.1.1.37). Catalysed by malate dehydrogenase: mdh.
* 3-Oxopropanoate <=> Acetyl-CoA. 3-Oxopropanoate + CoA + NAD+ <=> Acetyl-CoA + CO2 + NADH + H+ (R00705, EC 1.2.1.18, 1.2.1.27). Catalysed by malonate-semialdehyde dehydrogenase (acetylating) / methylmalonate-semialdehyde dehydrogenase: IHQ72_05680.
* 3-Oxopropanoate <=> Acetyl-CoA. 3-Oxopropanoate + CoA + NADP+ <=> Acetyl-CoA + CO2 + NADPH + H+ (R00706, EC 1.2.1.18). Catalysed by malonate-semialdehyde dehydrogenase (acetylating) / methylmalonate-semialdehyde dehydrogenase: IHQ72_05680.
* Trimethylamine <=> 2-(Methylthio)ethanesulfonate. Trimethylamine + Coenzyme M <=> 2-(Methylthio)ethanesulfonate + Dimethylamine (R09124, EC 2.1.1.250). Catalysed by trimethylamine---corrinoid protein Co-methyltransferase: IHQ72_00465, IHQ72_13435, IHQ72_16525, IHQ72_17960, IHQ72_18025, IHQ72_24840, IHQ72_26495, IHQ72_28860, IHQ72_33400.
* D-Galacturonate <=> D-Tagaturonate (R01983, EC 5.3.1.12). Catalysed by glucuronate isomerase: uxaC.
* 3-Aminopropanal <=> beta-Alanine. 3-Aminopropanal + NAD+ + H2O <=> beta-Alanine + NADH + H+ (R00904, EC 1.2.1.3). Catalysed by aldehyde dehydrogenase (NAD+): IHQ72_03005, IHQ72_21195, IHQ72_30235, IHQ72_30515.
* 8-Amino-7-(carboxyamino)nonanoate <=> Dethiobiotin. 8-Amino-7-(carboxyamino)nonanoate + ATP <=> Dethiobiotin + ADP + Orthophosphate (R12934, EC 6.3.3.3). Catalysed by dethiobiotin synthetase: bioD.
* D-Glucose 1-phosphate <=> CDP-glucose. CTP + D-Glucose 1-phosphate <=> Diphosphate + CDP-glucose (R00956, EC 2.7.7.33). Catalysed by glucose-1-phosphate cytidylyltransferase: rfbF (IHQ72_26840).
* UDP-N-acetyl-alpha-D-glucosamine <=> UDP-N-acetyl-2-amino-2-deoxy-D-glucuronate. UDP-N-acetyl-alpha-D-glucosamine + 2 NAD+ + H2O <=> UDP-N-acetyl-2-amino-2-deoxy-D-glucuronate + 2 NADH + 2 H+ (R00421, EC 1.1.1.136). Catalysed by UDP-N-acetyl-D-glucosamine dehydrogenase: IHQ72_27165.
* UDP-2-acetamido-2-deoxy-alpha-D-ribo-hex-3-uluronate <=> UDP-2-acetamido-3-amino-2,3-dideoxy-alpha-D-glucuronate. UDP-2-acetamido-2-deoxy-alpha-D-ribo-hex-3-uluronate + L-Glutamate <=> UDP-2-acetamido-3-amino-2,3-dideoxy-alpha-D-glucuronate + 2-Oxoglutarate (R10141, EC 2.6.1.98). Catalysed by UDP-2-acetamido-2-deoxy-ribo-hexuluronate aminotransferase: IHQ72_28605.
* S,S-Dimethyl-beta-propiothetin <=> Dimethyl sulfide + Acrylic acid (R02574, EC 4.4.1.3). Catalysed by dimethylpropiothetin dethiomethylase: IHQ72_18070.
* 1D-myo-Inositol 3-phosphate <=> myo-Inositol. 1D-myo-Inositol 3-phosphate + H2O <=> myo-Inositol + Orthophosphate (R01187, EC 3.1.3.25). Catalysed by myo-inositol-1(or 4)-monophosphatase: IHQ72_05940, IHQ72_08385, IHQ72_24900.
* Agmatine <=> Putrescine. Agmatine + H2O <=> Putrescine + Urea (R01157, EC 3.5.3.11). Catalysed by agmatinase: speB (IHQ72_23865), IHQ72_30915.
* 5-Hydroxy-L-tryptophan <=> Serotonin. 5-Hydroxy-L-tryptophan <=> Serotonin + CO2 (R02701, EC 4.1.1.28). Catalysed by aromatic-L-amino-acid/L-tryptophan decarboxylase: IHQ72_03800, IHQ72_20410.
* 3,4-Dihydroxy-L-phenylalanine <=> Dopamine. 3,4-Dihydroxy-L-phenylalanine <=> Dopamine + CO2 (R02080, EC 4.1.1.28). Catalysed by aromatic-L-amino-acid/L-tryptophan decarboxylase: IHQ72_03800, IHQ72_20410.
* 6-Phospho-D-gluconate <=> 2-Dehydro-3-deoxy-6-phospho-D-gluconate. 6-Phospho-D-gluconate <=> 2-Dehydro-3-deoxy-6-phospho-D-gluconate + H2O (R02036, EC 4.2.1.12). Catalysed by phosphogluconate dehydratase: IHQ72_08505.
* D-Galactose <=> alpha-D-Galactose (R10619, EC 5.1.3.3). Catalysed by aldose 1-epimerase: IHQ72_18295, IHQ72_20100.
* 2-Oxo-2,3-dihydrofuran-5-acetate <=> 3-Oxoadipate. 2-Oxo-2,3-dihydrofuran-5-acetate + H2O <=> 3-Oxoadipate (R02991, EC 3.1.1.24). Catalysed by 3-oxoadipate enol-lactonase: pcaD (IHQ72_13510).
* 1-Acyl-sn-glycerol 3-phosphate <=> Phosphatidate. Phosphatidate + CoA <=> 1-Acyl-sn-glycerol 3-phosphate + Acyl-CoA (R02241, EC 2.3.1.51). Catalysed by 1-acyl-sn-glycerol-3-phosphate acyltransferase: IHQ72_07370.
* dTDP-4-oxo-6-deoxy-D-glucose <=> dTDP-4-dehydro-beta-L-rhamnose (R06514, EC 5.1.3.13). Catalysed by dTDP-4-dehydrorhamnose 3,5-epimerase: rfbC (IHQ72_18965).
* (S)-1-Pyrroline-5-carboxylate <=> L-Proline. L-Proline + NAD+ <=> (S)-1-Pyrroline-5-carboxylate + NADH + H+ (R01248, EC 1.5.1.2). Catalysed by pyrroline-5-carboxylate reductase: IHQ72_02900, IHQ72_08345.
* L-Lysine <=> N6-Hydroxy-L-lysine. L-Lysine + Oxygen + NADPH + H+ <=> N6-Hydroxy-L-lysine + NADP+ + H2O (R00448, EC 1.14.13.59). Catalysed by lysine N6-hydroxylase: IHQ72_34065.
* Prephenate <=> 3-(4-Hydroxyphenyl)pyruvate. Prephenate + NAD+ <=> 3-(4-Hydroxyphenyl)pyruvate + CO2 + NADH + H+ (R01728, EC 1.3.1.12). Catalysed by cyclohexadieny/prephenate dehydrogenase: IHQ72_07330.
* L-Arogenate <=> L-Tyrosine. L-Arogenate + NAD+ <=> L-Tyrosine + CO2 + NADH + H+ (R00732, EC 1.3.1.43). Catalysed by cyclohexadieny/prephenate dehydrogenase: IHQ72_07330.
* L-Ornithine <=> D-Ornithine (R00672, EC 5.1.1.10, 5.1.1.12). Catalysed by ornithine racemase: IHQ72_35045; amino-acid racemase: IHQ72_05415.
* L-Arogenate <=> L-Phenylalanine. L-Arogenate <=> L-Phenylalanine + H2O + CO2 (R00691, EC 4.2.1.51, 4.2.1.91). Catalysed by cyclohexadienyl dehydratase: IHQ72_29075; prephenate dehydratase: IHQ72_00310.
* Methanol <=> Formaldehyde. Methanol + 2 Ferricytochrome cL <=> Formaldehyde + 2 Ferrocytochrome cL + 2 H+ (R01146, EC 1.1.2.10). Catalysed by lanthanide-dependent methanol dehydrogenase: IHQ72_13665.
* D-Arginine <=> 5-Guanidino-2-oxopentanoate. D-Arginine + Acceptor + H2O <=> 5-Guanidino-2-oxopentanoate + Ammonia + Reduced acceptor (R11018, EC 1.4.99.6). Catalysed by D-arginine dehydrogenase: IHQ72_02910.
* Thiosulfate <=> Tetrathionate. 2 Thiosulfate + 2 Ferricytochrome c <=> Tetrathionate + 2 Ferrocytochrome c (R00029, EC 1.8.2.2). Catalysed by thiosulfate dehydrogenase: IHQ72_31500.
* UDP-glucuronate <=> UDP-D-galacturonate (R01385, EC 5.1.3.6). Catalysed by UDP-glucuronate 4-epimerase: IHQ72_29045.
* Hexadecanoic acid <=> Palmitoyl-CoA. ATP + Hexadecanoic acid + CoA <=> AMP + Palmitoyl-CoA + Diphosphate (R01280, EC 6.2.1.3). Catalysed by long-chain-fatty-acid---CoA ligase: IHQ72_00440.
* Ubiquinone + NADH + H+ => Ubiquinol + NAD+. Ubiquinone + NADH + H+ + 4 H+ <=> Ubiquinol + NAD+ + 4 H+ (R11945, EC 7.1.1.2). Catalysed by NADH-quinone oxidoreductase subunit E: IHQ72_17535, IHQ72_17545, nuoE (IHQ72_31595); NADH-quinone oxidoreductase subunit F: nuoF (IHQ72_17540), nuoF (IHQ72_31590); NADH-quinone oxidoreductase subunit G: IHQ72_17550, nuoG (IHQ72_31585); NADH-quinone oxidoreductase subunit H: nuoH (IHQ72_17555), nuoH (IHQ72_31570); NADH-quinone oxidoreductase subunit I: nuoI (IHQ72_17560), IHQ72_31575; NADH-quinone oxidoreductase subunit J: IHQ72_17565, IHQ72_31650; NADH-quinone oxidoreductase subunit K: nuoK (IHQ72_17570), nuoK (IHQ72_31645); NADH-quinone oxidoreductase subunit L: nuoL (IHQ72_17575); NADH-quinone oxidoreductase subunit M: IHQ72_17580, IHQ72_31625; NADH-quinone oxidoreductase subunit N: nuoN (IHQ72_17585), IHQ72_31620.
* D-Ribose 5-phosphate <=> 5-Phospho-alpha-D-ribose 1-diphosphate. ATP + D-Ribose 5-phosphate <=> AMP + 5-Phospho-alpha-D-ribose 1-diphosphate (R01049, EC 2.7.6.1). Catalysed by ribose-phosphate pyrophosphokinase: IHQ72_11920.
* Thiosulfate <=> Sulfate. Thiosulfate + 5 H2O + 8 Ferricytochrome c <=> 2 Sulfate + 8 Ferrocytochrome c + 10 H+ (R10151). Catalysed by L-cysteine S-thiosulfotransferase: soxX (IHQ72_21075); sulfur-oxidizing protein SoxY: IHQ72_13675, IHQ72_31565; sulfur-oxidizing protein SoxZ: soxZ (IHQ72_31560).
* Hydrogen sulfide <=> Sulfur. Hydrogen sulfide + 2 Ferricytochrome c <=> Sulfur + 2 Ferrocytochrome c + 2 H+ (R09499, EC 1.8.2.3). Catalysed by sulfide dehydrogenase [flavocytochrome c] flavoprotein chain: IHQ72_21070, IHQ72_31550; cytochrome subunit of sulfide dehydrogenase: IHQ72_21065.
* 2-Oxoadipate <=> Glutaryl-CoA. 2-Oxoadipate + CoA + NAD+ <=> Glutaryl-CoA + CO2 + NADH + H+ (R01933, EC 1.2.1.-). Catalysed by dihydrolipoyl dehydrogenase: lpdA, IHQ72_04495; 2-oxoglutarate dehydrogenase E2 component (dihydrolipoamide succinyltransferase): odhB.
* 3-Dehydroshikimate <=> 3,4-Dihydroxybenzoate. 3-Dehydroshikimate <=> 3,4-Dihydroxybenzoate + H2O (R01627, EC 4.2.1.118). Catalysed by 3-dehydroshikimate dehydratase: IHQ72_13515.
* 6-Deoxy-6-sulfo-D-fructose <=> 6-Deoxy-6-sulfo-D-fructose 1-phosphate. ATP + 6-Deoxy-6-sulfo-D-fructose <=> ADP + 6-Deoxy-6-sulfo-D-fructose 1-phosphate (R10970, EC 2.7.1.184). Catalysed by sulfofructose kinase: IHQ72_07335.
* Malonyl-[acyl-carrier protein] + Hexadecanoyl-[acp] <=> 3-Oxostearoyl-[acp]. Hexadecanoyl-[acp] + Malonyl-[acyl-carrier protein] <=> 3-Oxostearoyl-[acp] + Acyl-carrier protein + CO2 (R07762, EC 2.3.1.179, 2.3.1.41). Catalysed by 3-oxoacyl-[acyl-carrier-protein] synthase I: fabB, IHQ72_27265; 3-oxoacyl-[acyl-carrier-protein] synthase II: fabF, IHQ72_18255, IHQ72_18260.
* 3-Oxostearoyl-[acp] <=> (3R)-3-Hydroxyoctadecanoyl-[acyl-carrier protein]. 3-Oxostearoyl-[acp] + NADPH + H+ <=> (3R)-3-Hydroxyoctadecanoyl-[acyl-carrier protein] + NADP+ (R07763, EC 1.1.1.100). Catalysed by 3-oxoacyl-[acyl-carrier protein] reductase: IHQ72_05540, IHQ72_08520, IHQ72_09725, IHQ72_11570, IHQ72_14655, IHQ72_16730, IHQ72_20060, IHQ72_21430, IHQ72_23670, fabG, IHQ72_31330, IHQ72_33595.
* (3R)-3-Hydroxyoctadecanoyl-[acyl-carrier protein] <=> (2E)-Octadecenoyl-[acp]. (3R)-3-Hydroxyoctadecanoyl-[acyl-carrier protein] <=> (2E)-Octadecenoyl-[acp] + H2O (R07764, EC 2.3.1.-, 4.2.1.-). Catalysed by 3-hydroxyacyl-[acyl-carrier-protein] dehydratase: fabZ.
* (2E)-Octadecenoyl-[acp] <=> Octadecanoyl-[acyl-carrier protein]. (2E)-Octadecenoyl-[acp] + NADH + H+ <=> Octadecanoyl-[acyl-carrier protein] + NAD+ (R07765, EC 1.3.1.9). Catalysed by enoyl-[acyl-carrier protein] reductase I: fabI.
* Retinol <=> Retinal. Retinol + NAD+ <=> Retinal + NADH + H+ (R02124, EC 1.1.1.1). Catalysed by S-(hydroxymethyl)glutathione dehydrogenase / alcohol dehydrogenase: IHQ72_19760; alcohol dehydrogenase, propanol-preferring: IHQ72_18565.
* CoA <=> Acyl-carrier protein. CoA + Apo-[acyl-carrier protein] <=> Adenosine 3',5'-bisphosphate + Acyl-carrier protein (R01625, EC 2.7.8.7). Catalysed by holo-[acyl-carrier protein] synthase: IHQ72_26160.
* Pantetheine 4'-phosphate <=> Dephospho-CoA. Dephospho-CoA + H2O <=> Pantetheine 4'-phosphate + AMP (R03036, EC 3.6.1.9). Catalysed by nucleoside triphosphate diphosphatase: mazG (IHQ72_22070).
* Acetyl-CoA <=> Malonyl-CoA. Malonyl-CoA <=> Acetyl-CoA + CO2 (R00233, EC 4.1.1.9). Catalysed by malonyl-CoA decarboxylase: IHQ72_28290.
* Acetoacetyl-CoA <=> Acetoacetate. ATP + Acetoacetate + CoA <=> AMP + Diphosphate + Acetoacetyl-CoA (R01357, EC 6.2.1.16). Catalysed by acetoacetyl-CoA synthetase: IHQ72_08630.
* Acetoacetyl-CoA <=> (S)-3-Hydroxybutanoyl-CoA. (S)-3-Hydroxybutanoyl-CoA + NADP+ <=> Acetoacetyl-CoA + NADPH + H+ (R01976, EC 1.1.1.157). Catalysed by 3-hydroxybutyryl-CoA dehydrogenase: IHQ72_07580.
* (S)-3-Hydroxybutanoyl-CoA <=> (R)-3-Hydroxybutanoyl-CoA (R03276, EC 5.1.2.3). Catalysed by 3-hydroxyacyl-CoA dehydrogenase / enoyl-CoA hydratase / 3-hydroxybutyryl-CoA epimerase: IHQ72_35265.
* (R)-3-Hydroxybutanoyl-CoA <=> Poly-beta-hydroxybutyrate. n (R)-3-Hydroxybutanoyl-CoA <=> Poly-beta-hydroxybutyrate + n CoA (R04254, EC 2.3.1.304). Catalysed by poly[(R)-3-hydroxyalkanoate] polymerase subunit PhaC: phaC (IHQ72_19585).
* Poly-beta-hydroxybutyrate <=> (R)-3-((R)-3-Hydroxybutanoyloxy)butanoate. Poly-beta-hydroxybutyrate + H2O <=> Poly[(R)-3-hydroxybutanoate]x + (R)-3-((R)-3-Hydroxybutanoyloxy)butanoate (R05118, EC 3.1.1.75). Catalysed by poly(3-hydroxybutyrate) depolymerase: IHQ72_03870.
* 3-Oxopropanoate <=> beta-Alanine. L-Alanine + 3-Oxopropanoate <=> Pyruvate + beta-Alanine (R00907, EC 2.6.1.18). Catalysed by beta-alanine--pyruvate transaminase: IHQ72_16600.
* 3-Oxopropanoate <=> beta-Alanine. beta-Alanine + 2-Oxoglutarate <=> 3-Oxopropanoate + L-Glutamate (R00908, EC 2.6.1.19). Catalysed by 4-aminobutyrate aminotransferase: IHQ72_00220.
* Methylmalonate <=> (R)-Methylmalonyl-CoA. Methylmalonate + CoA + ATP <=> (R)-Methylmalonyl-CoA + AMP + Diphosphate (R03383, EC 6.2.1.-). Catalysed by malonyl-CoA/methylmalonyl-CoA synthetase: IHQ72_28285.
* Propanoyl-CoA <=> Enzyme N6-(S-propyldihydrolipoyl)lysine. Propanoyl-CoA + Enzyme N6-(dihydrolipoyl)lysine <=> CoA + Enzyme N6-(S-propyldihydrolipoyl)lysine (R10998, EC 2.3.1.168). Catalysed by 2-oxoisovalerate dehydrogenase E2 component (dihydrolipoyl transacylase): IHQ72_03995.
* L-Glutamate <=> L-Glutamine. L-Glutamine + H2O <=> L-Glutamate + Ammonia (R00256, EC 3.5.1.2, 6.3.5.5). Catalysed by glutaminase: IHQ72_22915; carbamoyl-phosphate synthase large subunit: carB; carbamoyl-phosphate synthase small subunit: carA; phosphoribosylformylglycinamidine synthase subunit PurQ / glutaminase: purQ.
* L-Glutamate <=> D-Glutamate (R00260, EC 5.1.1.3). Catalysed by glutamate racemase: IHQ72_23515.
* 2-Oxoglutarate <=> L-Glutamate. 2 L-Glutamate + NADP+ <=> L-Glutamine + 2-Oxoglutarate + NADPH + H+ (R00114, EC 1.4.1.13). Catalysed by glutamate synthase (NADPH) large chain: gltB; glutamate synthase (NADPH) small chain: IHQ72_10235.
* L-Glutamate <=> (S)-1-Pyrroline-5-carboxylate. (S)-1-Pyrroline-5-carboxylate + NAD+ + 2 H2O <=> L-Glutamate + NADH + H+ (R00707, EC 1.2.1.88). Catalysed by RHH-type transcriptional regulator, proline utilization regulon repressor / proline dehydrogenase / delta 1-pyrroline-5-carboxylate dehydrogenase: putA.
* 2-Oxoglutarate <=> L-Glutamate. L-Glutamate + NAD+ + H2O <=> 2-Oxoglutarate + Ammonia + NADH + H+ (R00243, EC 1.4.1.2). Catalysed by glutamate dehydrogenase: IHQ72_05300.
* Glyoxylate <=> 2-Hydroxy-3-oxopropanoate. 2 Glyoxylate <=> 2-Hydroxy-3-oxopropanoate + CO2 (R00013, EC 4.1.1.47). Catalysed by tartronate-semialdehyde synthase: gcl (IHQ72_22645).
* Glyoxylate <=> Glycolate. Glycolate + NADP+ <=> Glyoxylate + NADPH + H+ (R00465, EC 1.1.1.79). Catalysed by glyoxylate/hydroxypyruvate reductase: IHQ72_00350, IHQ72_07730, IHQ72_21090.
* (4R)-4-Hydroxy-2-oxoglutarate <=> L-erythro-4-Hydroxyglutamate. L-erythro-4-Hydroxyglutamate + 2-Oxoglutarate <=> (4R)-4-Hydroxy-2-oxoglutarate + L-Glutamate (R05052, EC 2.6.1.1). Catalysed by aspartate aminotransferase: IHQ72_10380, IHQ72_12400, IHQ72_34590, IHQ72_34650; aspartate aminotransferase: IHQ72_22065.
* L-erythro-4-Hydroxyglutamate <=> L-1-Pyrroline-3-hydroxy-5-carboxylate. L-1-Pyrroline-3-hydroxy-5-carboxylate + NAD+ + 2 H2O <=> L-erythro-4-Hydroxyglutamate + NADH + H+ (R04444, EC 1.2.1.88). Catalysed by RHH-type transcriptional regulator, proline utilization regulon repressor / proline dehydrogenase / delta 1-pyrroline-5-carboxylate dehydrogenase: putA.
* L-erythro-4-Hydroxyglutamate <=> L-1-Pyrroline-3-hydroxy-5-carboxylate. L-1-Pyrroline-3-hydroxy-5-carboxylate + NADP+ + 2 H2O <=> L-erythro-4-Hydroxyglutamate + NADPH + H+ (R04445, EC 1.2.1.88). Catalysed by RHH-type transcriptional regulator, proline utilization regulon repressor / proline dehydrogenase / delta 1-pyrroline-5-carboxylate dehydrogenase: putA.
* L-erythro-4-Hydroxyglutamate <=> L-4-Hydroxyglutamate semialdehyde. L-erythro-4-Hydroxyglutamate + NADH + H+ <=> L-4-Hydroxyglutamate semialdehyde + NAD+ + H2O (R05051, EC 1.2.1.88). Catalysed by RHH-type transcriptional regulator, proline utilization regulon repressor / proline dehydrogenase / delta 1-pyrroline-5-carboxylate dehydrogenase: putA.
* (4R)-4-Hydroxy-2-oxoglutarate <=> L-erythro-4-Hydroxyglutamate. D-Aspartate + (4R)-4-Hydroxy-2-oxoglutarate <=> Oxaloacetate + L-erythro-4-Hydroxyglutamate (R05053, EC 2.6.1.21). Catalysed by D-alanine transaminase: IHQ72_22085.
* Glyoxylate <=> Glycolate. Glycolate + Acceptor <=> Glyoxylate + Reduced acceptor (R00476, EC 1.1.99.14). Catalysed by glycolate dehydrogenase FAD-linked subunit: IHQ72_08770; glycolate dehydrogenase FAD-binding subunit: IHQ72_08775; glycolate dehydrogenase iron-sulfur subunit: glcF.
* Pyridoxine <=> Pyridoxine phosphate. ATP + Pyridoxine <=> ADP + Pyridoxine phosphate (R01909, EC 2.7.1.35). Catalysed by pyridoxine kinase: pdxY (IHQ72_05210).
* Hydroxypyruvate <=> 2-Hydroxy-3-oxopropanoate (R01394, EC 5.3.1.22). Catalysed by hydroxypyruvate isomerase: hyi (IHQ72_22640).
* Glycine <=> L-2-Amino-3-oxobutanoic acid. Acetyl-CoA + Glycine <=> CoA + L-2-Amino-3-oxobutanoic acid (R00371, EC 2.3.1.29). Catalysed by glycine C-acetyltransferase: IHQ72_24780.
* Glycine <=> L-Threonine. L-Threonine <=> Glycine + Acetaldehyde (R00751, EC 4.1.2.48). Catalysed by threonine aldolase: IHQ72_10225.
* L-Threonine <=> L-2-Amino-3-oxobutanoic acid. L-Threonine + NAD+ <=> L-2-Amino-3-oxobutanoic acid + NADH + H+ (R01465, EC 1.1.1.103). Catalysed by threonine 3-dehydrogenase: tdh (IHQ72_24775).
* alpha-Aminopropiononitrile <=> Alanine. alpha-Aminopropiononitrile + 2 H2O <=> Alanine + Ammonia (R03542, EC 3.5.5.1). Catalysed by nitrilase: IHQ72_13595.
* gamma-Amino-gamma-cyanobutanoate <=> Glutamate. gamma-Amino-gamma-cyanobutanoate + 2 H2O <=> Glutamate + Ammonia (R01887, EC 3.5.5.1). Catalysed by nitrilase: IHQ72_13595.
* Acetate <=> Acetyl adenylate. ATP + Acetate <=> Diphosphate + Acetyl adenylate (R00316, EC 6.2.1.1). Catalysed by acetyl-CoA synthetase: acs.
* Acetyl adenylate <=> Acetyl-CoA. Acetyl adenylate + CoA <=> AMP + Acetyl-CoA (R00236, EC 6.2.1.1). Catalysed by acetyl-CoA synthetase: acs.
* Acetaldehyde <=> Acetate. Acetaldehyde + NAD+ + H2O <=> Acetate + NADH + H+ (R00710, EC 1.2.1.3). Catalysed by aldehyde dehydrogenase (NAD+): IHQ72_03005, IHQ72_21195, IHQ72_30235, IHQ72_30515.
* Acetaldehyde <=> Acetate. Acetaldehyde + NADP+ + H2O <=> Acetate + NADPH + H+ (R00711, EC 1.2.1.-). Catalysed by aldehyde dehydrogenase: IHQ72_13250.
* Methylphosphonate <=> alpha-D-Ribose 1-methylphosphonate 5-triphosphate. ATP + Methylphosphonate <=> alpha-D-Ribose 1-methylphosphonate 5-triphosphate + Adenine (R10185, EC 2.7.8.37). Catalysed by alpha-D-ribose 1-methylphosphonate 5-triphosphate synthase subunit PhnL: phnL (IHQ72_09150), phnL (IHQ72_32285); alpha-D-ribose 1-methylphosphonate 5-triphosphate synthase subunit PhnI: IHQ72_09165, IHQ72_32270; alpha-D-ribose 1-methylphosphonate 5-triphosphate synthase subunit PhnH: phnH (IHQ72_09170), phnH (IHQ72_32265); alpha-D-ribose 1-methylphosphonate 5-triphosphate synthase subunit PhnG: phnG (IHQ72_09175), phnG (IHQ72_32260).
* alpha-D-Ribose 1-methylphosphonate 5-triphosphate <=> alpha-D-Ribose 1-methylphosphonate 5-phosphate. alpha-D-Ribose 1-methylphosphonate 5-triphosphate + H2O <=> alpha-D-Ribose 1-methylphosphonate 5-phosphate + Diphosphate (R10186, EC 3.6.1.63). Catalysed by alpha-D-ribose 1-methylphosphonate 5-triphosphate diphosphatase: IHQ72_01990, IHQ72_32255.
* alpha-D-Ribose 1-methylphosphonate 5-phosphate <=> alpha-D-Ribose 1,2-cyclic phosphate 5-phosphate. alpha-D-Ribose 1-methylphosphonate 5-phosphate + S-Adenosyl-L-methionine + Reduced acceptor <=> alpha-D-Ribose 1,2-cyclic phosphate 5-phosphate + Methane + L-Methionine + 5'-Deoxyadenosine + Acceptor (R10204, EC 4.7.1.1). Catalysed by alpha-D-ribose 1-methylphosphonate 5-phosphate C-P lyase: IHQ72_09160, IHQ72_32275.
* alpha-D-Ribose 1,2-cyclic phosphate 5-phosphate <=> D-Ribose 1,5-bisphosphate. alpha-D-Ribose 1,2-cyclic phosphate 5-phosphate + H2O <=> D-Ribose 1,5-bisphosphate (R10205, EC 3.1.4.55). Catalysed by phosphoribosyl 1,2-cyclic phosphate phosphodiesterase: IHQ72_22000.
* D-Ribose 1,5-bisphosphate <=> 5-Phospho-alpha-D-ribose 1-diphosphate. D-Ribose 1,5-bisphosphate + ATP <=> 5-Phospho-alpha-D-ribose 1-diphosphate + ADP (R06836, EC 2.7.4.23). Catalysed by ribose 1,5-bisphosphokinase: phnN (IHQ72_01995).
* (S)-Lactate <=> Lactoyl-CoA. Lactoyl-CoA + Propanoate <=> (S)-Lactate + Propanoyl-CoA (R01449, EC 2.8.3.1). Catalysed by propionate CoA-transferase: IHQ72_10160.
* Pyruvate <=> (R)-Lactate. (R)-Lactate + 2 Ferricytochrome c <=> Pyruvate + 2 Ferrocytochrome c + 2 H+ (R00197, EC 1.1.2.4). Catalysed by D-lactate dehydrogenase (cytochrome): IHQ72_17095.
* Acetyl phosphate <=> Acetate. Acetyl phosphate + H2O <=> Acetate + Orthophosphate (R00317, EC 3.6.1.7). Catalysed by acylphosphatase: IHQ72_14315.
* Pyruvate <=> Acetyl-CoA. Pyruvate + CoA + NAD+ <=> Acetyl-CoA + CO2 + NADH + H+ (R00209, EC 1.2.1.104). Catalysed by pyruvate dehydrogenase E1 component subunit alpha: pdhA (IHQ72_22160); pyruvate dehydrogenase E1 component subunit beta: IHQ72_22155; dihydrolipoyl dehydrogenase: lpdA, IHQ72_04495; pyruvate dehydrogenase E2 component (dihydrolipoyllysine-residue acetyltransferase): IHQ72_22150, IHQ72_33855.
* Pyruvate <=> (S)-Lactate. (S)-Lactate + NAD+ <=> Pyruvate + NADH + H+ (R00703, EC 1.1.1.27). Catalysed by L-lactate dehydrogenase: IHQ72_19560.
* Pyruvate <=> L-Cysteine. L-Cysteine + H2O <=> Hydrogen sulfide + Pyruvate + Ammonia (R00782, EC 4.4.1.1, 4.4.1.13). Catalysed by cystathionine gamma-lyase: IHQ72_03840, IHQ72_16835; cysteine-S-conjugate beta-lyase: IHQ72_25370.
* L-Cystine <=> Thiocysteine. L-Cystine + H2O <=> Pyruvate + Ammonia + Thiocysteine (R02408, EC 4.4.1.1, 4.4.1.13). Catalysed by cystathionine gamma-lyase: IHQ72_03840, IHQ72_16835; cysteine-S-conjugate beta-lyase: IHQ72_25370.
* L-Cysteate <=> 3-Sulfopyruvate. L-Cysteate + 2-Oxoglutarate <=> 3-Sulfopyruvate + L-Glutamate (R02433, EC 2.6.1.1). Catalysed by aspartate aminotransferase: IHQ72_10380, IHQ72_12400, IHQ72_34590, IHQ72_34650; aspartate aminotransferase: IHQ72_22065.
* Pyruvate <=> D-Alanine. D-Alanine + 2-Oxoglutarate <=> Pyruvate + D-Glutamate (R01148, EC 2.6.1.21). Catalysed by D-alanine transaminase: IHQ72_22085.
* D-Alanine <=> D-Alanyl-D-alanine. ATP + 2 D-Alanine <=> ADP + Orthophosphate + D-Alanyl-D-alanine (R01150, EC 6.3.2.4). Catalysed by D-alanine-D-alanine ligase: IHQ72_02045, IHQ72_16900.
* Pyruvate <=> D-Alanine. D-Amino acid + Pyruvate <=> 2-Oxo acid + D-Alanine (R01344, EC 2.6.1.21). Catalysed by D-alanine transaminase: IHQ72_22085.
* Pyruvate <=> Mercaptopyruvate. Mercaptopyruvate + Thioredoxin <=> Hydrogen sulfide + Pyruvate + Thioredoxin disulfide (R03105, EC 2.8.1.2). Catalysed by thiosulfate/3-mercaptopyruvate sulfurtransferase: sseA (IHQ72_22265).
* L-Cysteine <=> D-Cysteine (R00903, EC 5.1.1.10). Catalysed by amino-acid racemase: IHQ72_05415.
* 3-Sulfinylpyruvate <=> 3-Sulfino-L-alanine. 3-Sulfino-L-alanine + 2-Oxoglutarate <=> 3-Sulfinylpyruvate + L-Glutamate (R02619, EC 2.6.1.1). Catalysed by aspartate aminotransferase: IHQ72_10380, IHQ72_12400, IHQ72_34590, IHQ72_34650; aspartate aminotransferase: IHQ72_22065.
* L-Cysteine + [Enzyme]-cysteine <=> [Enzyme]-S-sulfanylcysteine. [Enzyme]-cysteine + L-Cysteine <=> [Enzyme]-S-sulfanylcysteine + L-Alanine (R07460, EC 2.8.1.7). Catalysed by cysteine desulfurase: IHQ72_02070, IHQ72_23600, nifS (IHQ72_34260), IHQ72_35560.
* Mercaptopyruvate <=> L-Cysteine. L-Cysteine + 2-Oxoglutarate <=> Mercaptopyruvate + Glutamate (R00896, EC 2.6.1.1). Catalysed by aspartate aminotransferase: IHQ72_10380, IHQ72_12400, IHQ72_34590, IHQ72_34650; aspartate aminotransferase: IHQ72_22065.
* Methylglyoxal <=> Hydroxyacetone. Methylglyoxal + NADH + H+ <=> Hydroxyacetone + NAD+ (R10718, EC 1.1.1.-). Catalysed by methylglyoxal reductase: IHQ72_28395.
* Phosphoenolpyruvate <=> Pyruvate. Nucleoside triphosphate + Pyruvate <=> NDP + Phosphoenolpyruvate (R02320, EC 2.7.1.40). Catalysed by pyruvate kinase: pyk.
* Oxaloacetate <=> L-Aspartate. L-Aspartate + H2O + Oxygen <=> Oxaloacetate + Ammonia + Hydrogen peroxide (R00357, EC 1.4.3.16). Catalysed by L-aspartate oxidase: IHQ72_31680, IHQ72_32470.
* Glyoxylate <=> Glycolate. Glycolate + NAD+ <=> Glyoxylate + NADH + H+ (R00717, EC 1.1.1.26). Catalysed by glyoxylate reductase: IHQ72_00030.
* 2-Oxoglutarate <=> Succinyl-CoA. 2-Oxoglutarate + CoA + NAD+ <=> Succinyl-CoA + CO2 + NADH + H+ (R08549, EC 1.2.1.105). Catalysed by 2-oxoglutarate dehydrogenase E1 component: IHQ72_04475; dihydrolipoyl dehydrogenase: lpdA, IHQ72_04495; 2-oxoglutarate dehydrogenase E2 component (dihydrolipoamide succinyltransferase): odhB.
* D-Glutamate <=> D-Glutamine. D-Glutamine + H2O <=> D-Glutamate + Ammonia (R01579, EC 3.5.1.2). Catalysed by glutaminase: IHQ72_22915; phosphoribosylformylglycinamidine synthase subunit PurQ / glutaminase: purQ.
* L-Glutamine <=> D-Glutamine (R00579, EC 5.1.1.10). Catalysed by amino-acid racemase: IHQ72_05415.
* Long-chain acyl-[acyl-carrier protein] <=> 5'-Methylthioadenosine. Acyl-[acyl-carrier protein] + S-Adenosyl-L-methionine <=> Acyl-carrier protein + 5'-Methylthioadenosine + N-Acyl-L-homoserine lactone (R08940, EC 2.3.1.184). Catalysed by acyl homoserine lactone synthase: IHQ72_32440.
* Succinate semialdehyde <=> 2,4-Dihydroxyhept-2-enedioate. Succinate semialdehyde + Pyruvate <=> 2,4-Dihydroxyhept-2-enedioate (R01647, EC 4.1.2.52). Catalysed by 4-hydroxy-2-oxoheptanedioate aldolase: IHQ72_23395.
* 2-Hydroxy-6-oxoocta-2,4,7-trienoate <=> 3-Vinylcatechol. 3-Vinylcatechol + Oxygen <=> 2-Hydroxy-6-oxoocta-2,4,7-trienoate (R05404, EC 1.13.11.2). Catalysed by catechol 2,3-dioxygenase: IHQ72_23385.
* 2-Methylpropanoyl-CoA <=> 2-Methylprop-2-enoyl-CoA. 2-Methylpropanoyl-CoA + Acceptor <=> 2-Methylprop-2-enoyl-CoA + Reduced acceptor (R02661, EC 1.3.8.7). Catalysed by acyl-CoA dehydrogenase: IHQ72_01590, IHQ72_31170.
* 2-Methylprop-2-enoyl-CoA <=> (S)-3-Hydroxyisobutyryl-CoA. 2-Methylprop-2-enoyl-CoA + H2O <=> (S)-3-Hydroxyisobutyryl-CoA (R04224, EC 4.2.1.17). Catalysed by enoyl-CoA hydratase: IHQ72_35435; 3-hydroxyacyl-CoA dehydrogenase / enoyl-CoA hydratase / 3-hydroxybutyryl-CoA epimerase: IHQ72_35265.
* (S)-3-Hydroxyisobutyrate <=> (S)-Methylmalonate semialdehyde. (S)-3-Hydroxyisobutyrate + NAD+ <=> (S)-Methylmalonate semialdehyde + NADH + H+ (R05066, EC 1.1.1.31). Catalysed by 3-hydroxyisobutyrate dehydrogenase: IHQ72_12120, mmsB (IHQ72_18060).
* (S)-Methylmalonate semialdehyde <=> Propanoyl-CoA. (S)-Methylmalonate semialdehyde + CoA + NAD+ <=> Propanoyl-CoA + CO2 + NADH + H+ (R00935, EC 1.2.1.27). Catalysed by malonate-semialdehyde dehydrogenase (acetylating) / methylmalonate-semialdehyde dehydrogenase: IHQ72_05680.
* (S)-Methylmalonate semialdehyde <=> Methylmalonate. (S)-Methylmalonate semialdehyde + NAD+ + H2O <=> Methylmalonate + NADH + H+ (R03869, EC 1.2.1.3). Catalysed by aldehyde dehydrogenase (NAD+): IHQ72_03005, IHQ72_21195, IHQ72_30235, IHQ72_30515.
* (S)-Methylmalonate semialdehyde <=> L-3-Aminoisobutanoate. L-Alanine + (S)-Methylmalonate semialdehyde <=> Pyruvate + L-3-Aminoisobutanoate (R04187, EC 2.6.1.18). Catalysed by beta-alanine--pyruvate transaminase: IHQ72_16600.
